Reactions with no subsystem in an organism or community that the file does not name
Subsystem of NT5048 (franciscozorrilla/melanie_screen_GEMs), a genome-scale metabolic model of an organism or community that the file does not name. It holds 25 reactions and 16 genes.

1. Alcohol dehydrogenase (propanol) (ALCD3), EC 1.1.1.202
   Nicotinamide adenine dinucleotide + 1-Propanol <=> H+ + Nicotinamide adenine dinucleotide - reduced + Propanal  (cytosol)
   Genes: NZ_CP070062_1_3010

2. Alcohol dehydrogenase (butanol) NADP depnedent (ALCD4y), EC 1.1.1, 1.1.1.-, 1.1.1.1
   Nicotinamide adenine dinucleotide phosphate + Butanol => Butanal + H+ + Nicotinamide adenine dinucleotide phosphate - reduced  (cytosol)
   Genes: NZ_CP070062_1_157

3. Cystathionine b synthase (CYSTS_2)
   L-Homocysteine + L-Serine => H2O + L Cystathionine  (cytosol)

4. Cystathionine g lyase (CYSTGL_1)
   H2O + L Cystathionine => 2-Oxobutanoate + L-Cysteine + Ammonium  (cytosol)
   Genes: NZ_CP070062_1_2274

5. Cysteine lyase (nadph) (CYSLY3)
   L-Cysteine + H+ + Nicotinamide adenine dinucleotide phosphate - reduced => L-Alanine + Hydrogen sulfide + Nicotinamide adenine dinucleotide phosphate  (cytosol)
   Genes: NZ_CP070062_1_2417

6. Biomass reaction (Growth)
   0.000215957 10-Formyltetrahydrofolate + 0.497466 L-Alanine + 0.000215957 S-Adenosyl-L-methionine + 0.286451 L-Arginine + 0.233442 L-Asparagine + 0.233442 L-Aspartate + 52.4155 ATP + 0.00504062 Calcium + 0.00504062 Chloride + 0.000557809 Coenzyme A + 9.68419e-05 Co2+ + 0.129292 CTP + 0.000686609 Cu2+ + 0.0886878 L-Cysteine + 0.0253397 DATP + 0.0261638 DCTP + 0.0261638 DGTP + 0.0253397 DTTP + 0.000215957 Flavin adenine dinucleotide oxidized + 0.00650293 Fe2+ + 0.00756142 Fe3+ + 0.254849 L-Glutamine + 0.254849 L-Glutamate + 0.59329 Glycine + 0.208303 GTP + 47.0666 H2O + 0.0917461 L-Histidine + 0.281354 L-Isoleucine + 0.189029 Potassium + 0.436303 L-Leucine + 0.332324 L-Lysine + 0.148832 L-Methionine + 0.00840103 Magnesium + 0.000215957 5,10-Methylenetetrahydrofolate + 0.000669178 Mn2+ + 9.68419e-05 Menaquinol 8 + 0.00177318 Nicotinamide adenine dinucleotide + 0.000432883 Nicotinamide adenine dinucleotide phosphate + 0.179414 L-Phenylalanine + 0.214074 L-Proline + 0.000215957 Pyridoxal 5'-phosphate + 0.000215957 Riboflavin + 0.208977 L-Serine + 0.004201 Sulfate + 0.000215957 5,6,7,8-Tetrahydrofolate + 0.000215957 Thiamine diphosphate + 0.245675 L-Threonine + 0.0550478 L-Tryptophan + 0.133541 L-Tyrosine + 0.0968419 Undecaprenyl-diphospho-N-acetylmuramoyl-(N-acetylglucosamine)-L-ala-D-glu-meso-2,6-diaminopimeloyl-D-ala-D-ala + 0.139553 UTP + 0.409798 L-Valine + 0.000330231 Zinc => 52.2462 ADP + 52.2462 H+ + 52.242 Phosphate + 0.749462 Diphosphate  (cytosol)

7. SCYSSL (SCYSSL_1)
   2 Reduced glutathione + S-Sulfo-L-cysteine <=> L-Cysteine + Oxidized glutathione + H+ + Sulfite  (cytosol)

8. O succinylhomoserine lyase  L cysteine (SHSL1_1)
   L-Cysteine + O-Succinyl-L-homoserine => H+ + Succinate + L Cystathionine  (cytosol)

9. Sulfite reductase (ferredoxin dependent) (SULR3_1)
   8 H+ + Sulfite + 3 Ferredoxin (reduced form 4:2) => 3 H2O + Hydrogen sulfide + 3 Ferredoxin (oxidized form 4:2)  (cytosol)

10. Oxygen Independent coproporphyrinogen-III oxidase (CPPPGOAN2_1)
   2 S-Adenosyl-L-methionine + Coproporphyrinogen III + 2 Nicotinamide adenine dinucleotide phosphate - reduced + 2 Ferredoxin (oxidized form 4:2) => 2 CO2 + 2 5'-Deoxyadenosine + 2 H+ + 2 L-Methionine + 2 Nicotinamide adenine dinucleotide phosphate + Protoporphyrinogen IX + 2 Ferredoxin (reduced form 4:2)  (cytosol)
   Genes: NZ_CP070062_1_847

11. Ferredoxin : nadp reductase (FRNDPR2r_1)
   H+ + Nicotinamide adenine dinucleotide - reduced + 2 Nicotinamide adenine dinucleotide phosphate + Ferredoxin (reduced form 4:2) => Nicotinamide adenine dinucleotide + 2 Nicotinamide adenine dinucleotide phosphate - reduced + Ferredoxin (oxidized form 4:2)  (cytosol)
   Genes: NZ_CP070062_1_159

12. Pyruvate synthase (POR_2)
   Coenzyme A + Pyruvate + Ferredoxin (oxidized form 4:2) <=> Acetyl-CoA + CO2 + H+ + Ferredoxin (reduced form 4:2)  (cytosol)
   Genes: NZ_CP070062_1_2748

13. Nitrogenase (NIT1b_1)
   16 ATP + 16 H2O + 4 Ferredoxin (reduced form 4:2) + Nitrogen => 16 ADP + 6 H+ + H2 + 2 Ammonium + 16 Phosphate + 4 Ferredoxin (oxidized form 4:2)  (cytosol)
   Genes: NZ_CP070062_1_66

14. 3 hydroxyacyl CoA dehydratase  3 hydroxydodecanoyl CoA (ECOAH5_2)
   (S)-3-Hydroxydodecanoyl-CoA <=> H2O + Trans Dodec 2 enoyl CoA  (cytosol)

15. Flavodoxin reductase (NADPH) (FLDR), EC 1.19.1.1, 1.19.1.
   H+ + Nicotinamide adenine dinucleotide phosphate - reduced + Flavodoxin (oxidized) - obsolete => Nicotinamide adenine dinucleotide phosphate + Flavodoxin (reduced) - obsolete  (cytosol)
   Genes: NZ_CP070062_1_390

16. 3 hydroxyacyl CoA dehydrogenase  acetoacetyl CoA (HACD1_2)
   Acetoacetyl-CoA + H+ + Nicotinamide adenine dinucleotide - reduced <=> Nicotinamide adenine dinucleotide + S 3 Hydroxybutyryl CoA  (cytosol)
   Genes: NZ_CP070062_1_2812

17. 3 hydroxyacyl CoA dehydratase  3 hydroxybutanoyl CoA (ECOAH1_2)
   S 3 Hydroxybutyryl CoA <=> Crotonoyl-CoA + H2O  (cytosol)

18. Acetohydroxy acid isomeroreductase (KARA1i), EC 1.1.1.86
   (S)-2-Acetolactate + H+ + Nicotinamide adenine dinucleotide phosphate - reduced => (R)-2,3-Dihydroxy-3-methylbutanoate + Nicotinamide adenine dinucleotide phosphate  (cytosol)
   Genes: NZ_CP070062_1_3114

19. 3-ketoacyl-CoA thiolase (KAT3), EC 2.3.1.9
   3-Oxooctanoyl-CoA + Coenzyme A => Acetyl-CoA + Hexanoyl-CoA (n-C6:0CoA)  (cytosol)

20. NADH oxidase (NOX), EC 1.6.3.3
   H+ + Nicotinamide adenine dinucleotide - reduced + O2 => Hydrogen peroxide + Nicotinamide adenine dinucleotide  (cytosol)
   Genes: NZ_CP070062_1_1561 and NZ_CP070062_1_1562

21. OP4ENH3, EC 4.2.1.80
   H2O + 2-Oxopent-4-enoate => 4-Hydroxy-2-oxopentanoate  (cytosol)

22. Phosphoglucosamine mutase (PGAMTi), EC 5.4.2.10
   D-Glucosamine 6-phosphate => D-Glucosamine 1-phosphate  (cytosol)

23. Phosphoglycerate mutase (PGM_1), EC 5.4.2.12
   3-Phospho-D-glycerate <=> D-Glycerate 2-phosphate  (cytosol)
   Genes: NZ_CP070062_1_103 or NZ_CP070062_1_177

24. LL-diaminopimelate aminotransferase (DAPNH4T), EC 2.6.1.83
   LL-2,6-Diaminoheptanedioate + 2-Oxoglutarate => L-Glutamate + H+ + H2O + 2,3,4,5-Tetrahydrodipicolinate  (cytosol)
   Genes: NZ_CP070062_1_1095

25. Succinyldiaminopimelate transaminase (SDPTAi), EC 2.6.1.17
   L-Glutamate + N-Succinyl-2-L-amino-6-oxoheptanedioate => 2-Oxoglutarate + N-Succinyl-LL-2,6-diaminoheptanedioate  (cytosol)